Benzoate degradation - Myroides sp. JBRI-B21084
KEGG pathway mcla00362
Organism: Myroides sp. JBRI-B21084 (Prokaryotes > Bacteria > Bacteroidota > Myroides)
Projected from a reference pathway through KEGG orthologs, so not all of it need apply to this organism.
Class: Metabolism > Xenobiotics biodegradation and metabolism

Reactions:
  Cyclohexane-1-carboxylate => trans-4-Hydroxycyclohexanecarboxylate. Cyclohexane-1-carboxylate + 2 Reduced ferredoxin + Oxygen + 2 H+ <=> trans-4-Hydroxycyclohexanecarboxylate + 2 Oxidized ferredoxin + H2O (R13327, EC 1.14.15.40). Catalysed by ferredoxin, 2Fe-2S: P3875_03225.
  3-Oxoadipyl-CoA => Succinyl-CoA + Acetyl-CoA. Succinyl-CoA + Acetyl-CoA <=> CoA + 3-Oxoadipyl-CoA (R00829, EC 2.3.1.16). Catalysed by acetyl-CoA acyltransferase: P3875_06320.
  4-Hydroxybenzoyl-CoA => 4-Hydroxybenzoate. 4-Hydroxybenzoyl-CoA + H2O <=> 4-Hydroxybenzoate + CoA (R01301, EC 3.1.2.23). Catalysed by 4-hydroxybenzoyl-CoA thioesterase: P3875_08080.
  3-Hydroxypimeloyl-CoA => 3-Oxopimeloyl-CoA. 3-Hydroxypimeloyl-CoA + NAD+ <=> 3-Oxopimeloyl-CoA + NADH + H+ (R05305, EC 1.1.1.35). Catalysed by 3-hydroxyacyl-CoA dehydrogenase: P3875_06330.
  3-Oxopimeloyl-CoA => Glutaryl-CoA. 3-Oxopimeloyl-CoA + CoA <=> Glutaryl-CoA + Acetyl-CoA (R05586, EC 2.3.1.16). Catalysed by acetyl-CoA acyltransferase: P3875_06320.
  Glutaryl-CoA => Crotonoyl-CoA. Glutaryl-CoA + Electron-transferring flavoprotein <=> Crotonoyl-CoA + Reduced electron-transferring flavoprotein + CO2 (R02488, EC 1.3.8.6). Catalysed by glutaryl-CoA dehydrogenase: P3875_03235.
  (S)-3-Hydroxybutanoyl-CoA => Acetoacetyl-CoA. (S)-3-Hydroxybutanoyl-CoA + NADP+ <=> Acetoacetyl-CoA + NADPH + H+ (R01976, EC 1.1.1.157). Catalysed by 3-hydroxybutyryl-CoA dehydrogenase: P3875_08530.
  Acetoacetyl-CoA => Acetyl-CoA. 2 Acetyl-CoA <=> CoA + Acetoacetyl-CoA (R00238, EC 2.3.1.16, 2.3.1.9). Catalysed by acetyl-CoA C-acetyltransferase: P3875_02020; acetyl-CoA acyltransferase: P3875_06320.
